Peptide metabolism in Lachnoclostridium nov ERR2230092
Subsystem of AGORA2 Lachnoclostridium nov ERR2230092, a genome-scale metabolic model of Lachnoclostridium nov ERR2230092, version 2.01. It holds 18 reactions and 3 genes.
Reactions are grouped by the subsystem they have in other AGORA2 strains.

1. Hydrolysis of L-alanyl-L-aspartate (ALAASP1c), EC 3.4.11.23
   L-alanyl-L-aspartate + H2O ⇌ L-alanine + L-aspartate  (cytoplasm)
   Genes: ERR2230092.contigs.RAST.CDS.1130 or ERR2230092.contigs.RAST.CDS.4015 or ERR2230092.contigs.RAST.CDS.3016
   MetaNetX MNXR63966

2. Hydrolysis of L-alanyl-L-glutamine (ALAGLN1c), EC 3.4.11.23
   L-alanyl-L-glutamine + H2O ⇌ L-alanine + L-glutamine  (cytoplasm)
   Genes: ERR2230092.contigs.RAST.CDS.1130 or ERR2230092.contigs.RAST.CDS.4015 or ERR2230092.contigs.RAST.CDS.3016
   MetaNetX MNXR63967

3. Hydrolysis of L-alanyl-L-glutamate (ALAGLU1c), EC 3.4.11.23
   L-alanyl-L-glutamate + H2O ⇌ L-alanine + L-glutamate  (cytoplasm)
   Genes: ERR2230092.contigs.RAST.CDS.1130 or ERR2230092.contigs.RAST.CDS.4015 or ERR2230092.contigs.RAST.CDS.3016
   MetaNetX MNXR46338

4. Hydrolysis of L-alanylglycine (ALAGLY1c), EC 3.4.11.23
   L-alanylglycine + H2O ⇌ L-alanine + Glycine  (cytoplasm)
   Genes: ERR2230092.contigs.RAST.CDS.1130 or ERR2230092.contigs.RAST.CDS.4015 or ERR2230092.contigs.RAST.CDS.3016
   MetaNetX MNXR63968

5. Hydrolysis of L-alanyl-L-histidine (ALAHIS1c), EC 3.4.11.23
   L-alanyl-L-histidine + H2O ⇌ L-alanine + L-histidine  (cytoplasm)
   Genes: ERR2230092.contigs.RAST.CDS.1130 or ERR2230092.contigs.RAST.CDS.4015 or ERR2230092.contigs.RAST.CDS.3016
   MetaNetX MNXR63969

6. Hydrolysis of L-alanyl-L-leucine (ALALEU1c), EC 3.4.11.23
   L-alanyl-L-leucine + H2O ⇌ L-alanine + L-leucine  (cytoplasm)
   Genes: ERR2230092.contigs.RAST.CDS.1130 or ERR2230092.contigs.RAST.CDS.4015 or ERR2230092.contigs.RAST.CDS.3016
   MetaNetX MNXR14387

7. Hydrolysis of L-alanyl-L-threonine (ALATHR1c), EC 3.4.11.23
   L-alanyl-L-threonine + H2O ⇌ L-alanine + L-threonine  (cytoplasm)
   Genes: ERR2230092.contigs.RAST.CDS.1130 or ERR2230092.contigs.RAST.CDS.4015 or ERR2230092.contigs.RAST.CDS.3016
   MetaNetX MNXR80879

8. Hydrolysis of L-methionyl-L-alanine (METALA1c), EC 3.4.11.23
   H2O + L-methionyl-L-alanine ⇌ L-alanine + L-methionine  (cytoplasm)
   Genes: ERR2230092.contigs.RAST.CDS.1130 or ERR2230092.contigs.RAST.CDS.4015 or ERR2230092.contigs.RAST.CDS.3016
   MetaNetX MNXR80876

9. Hydrolysis of Glycyl-L-methionine (GLYMET1c), EC 3.4.11.23
   Glycyl-L-methionine + H2O ⇌ Glycine + L-methionine  (cytoplasm)
   Genes: ERR2230092.contigs.RAST.CDS.1130 or ERR2230092.contigs.RAST.CDS.4015 or ERR2230092.contigs.RAST.CDS.3016
   MetaNetX MNXR63965

10. Hydrolysis of Glycyl-L-asparagine (GLYASN1c), EC 3.4.11.23
   Glycyl-L-asparagine + H2O ⇌ L-asparagine + Glycine  (cytoplasm)
   Genes: ERR2230092.contigs.RAST.CDS.1130 or ERR2230092.contigs.RAST.CDS.4015 or ERR2230092.contigs.RAST.CDS.3016
   MetaNetX MNXR63971

11. Hydrolysis of Glycyl-L-aspartate (GLYASP1c), EC 3.4.11.23
   Glycyl-L-aspartate + H2O ⇌ L-aspartate + Glycine  (cytoplasm)
   Genes: ERR2230092.contigs.RAST.CDS.1130 or ERR2230092.contigs.RAST.CDS.4015 or ERR2230092.contigs.RAST.CDS.3016
   MetaNetX MNXR63975

12. Hydrolysis of Glycyl-L-glutamine (GLYGLN1c), EC 3.4.11.23
   Glycyl-L-glutamine + H2O ⇌ L-glutamine + Glycine  (cytoplasm)
   Genes: ERR2230092.contigs.RAST.CDS.1130 or ERR2230092.contigs.RAST.CDS.4015 or ERR2230092.contigs.RAST.CDS.3016
   MetaNetX MNXR63972

13. Hydrolysis of Glycyl-L-glutamate (GLYGLU1c), EC 3.4.11.23
   Glycyl-L-glutamate + H2O ⇌ L-glutamate + Glycine  (cytoplasm)
   Genes: ERR2230092.contigs.RAST.CDS.1130 or ERR2230092.contigs.RAST.CDS.4015 or ERR2230092.contigs.RAST.CDS.3016
   MetaNetX MNXR63973

14. Hydrolysis of Glycylleucine (GLYLEUHYDROc), EC 3.4.11.2
   Glycylleucine + H2O ⇌ Glycine + L-leucine  (cytoplasm)
   Genes: ERR2230092.contigs.RAST.CDS.1130 or ERR2230092.contigs.RAST.CDS.4015 or ERR2230092.contigs.RAST.CDS.3016
   MetaNetX MNXR100349

15. Hydrolysis of Glycylphenylalanine (GLYPHEHYc), EC 3.4.11.2
   Glycylphenylalanine + H2O ⇌ Glycine + L-phenylalanine  (cytoplasm)
   Genes: ERR2230092.contigs.RAST.CDS.1130 or ERR2230092.contigs.RAST.CDS.4015 or ERR2230092.contigs.RAST.CDS.3016
   MetaNetX MNXR100357

16. Hydrolysis of Prolylglycine (GLYPROPRO1c), EC 3.4.13.18
   Glycylproline + H2O ⇌ Glycine + L-proline  (cytoplasm)
   Genes: ERR2230092.contigs.RAST.CDS.1130 or ERR2230092.contigs.RAST.CDS.4015 or ERR2230092.contigs.RAST.CDS.3016
   MetaNetX MNXR100360

17. Hydrolysis of Glycyl-L-tyrosine (GLYTYR1c), EC 3.4.11.23
   Glycyl-L-tyrosine + H2O ⇌ Glycine + L-tyrosine  (cytoplasm)
   Genes: ERR2230092.contigs.RAST.CDS.1130 or ERR2230092.contigs.RAST.CDS.4015 or ERR2230092.contigs.RAST.CDS.3016
   MetaNetX MNXR29607

18. Gly-Cys aminopeptidase (AMPTASEGC)
   Gly-Cys + H2O → L-cysteine + Glycine  (cytoplasm)
   Genes: ERR2230092.contigs.RAST.CDS.1130 or ERR2230092.contigs.RAST.CDS.4015 or ERR2230092.contigs.RAST.CDS.3016
   MetaNetX MNXR29604